# Leucine Biosynthesis (SMP0394849)

Organism: Cedecea davisae DSM 4568
Category: Metabolite Pathway / Metabolic
Propagated by homology from SMP0000831

## Description
Leucine biosynthesis involves a five-step conversion process starting with the valine precursor 2-keto-isovalerate interacting with acetyl-CoA and water through a 2-isopropylmalate synthase resulting in Coenzyme A, hydrogen Ion and 2-isopropylmalic acid. The latter compound reacts with isopropylmalate isomerase which dehydrates the compound resulting in a Isopropylmaleate. This compound reacts with water through a isopropylmalate isomerase resulting in 3-isopropylmalate. This compound interacts with a NAD-driven D-malate / 3-isopropylmalate dehydrogenase results in 2-isopropyl-3-oxosuccinate. This compound interacts spontaneously with hydrogen resulting in the release of carbon dioxide and ketoleucine. Ketoleucine interacts in a reversible reaction with L-glutamic acid through a branched-chain amino-acid aminotransferase resulting in Oxoglutaric acid and L-leucine. L-leucine can then be exported outside the cytoplasm through a transporter: L-amino acid efflux transporter. In the final step, ketoleucine can be catalyzed to form L-leucine by branched-chain amino-acid aminotransferase (IlvE) and tyrosine aminotransferase (TryB). L-Glutamic acid can also be transformed into oxoglutaric acid by these two enzymes. Tyrosine aminotransferase can be suppressed by lecuine, and inhibited by 2-keto-isovarlerate and its end product, tyrosine. 2-ketoisocaproate can not be introduced if 2-keto-isovarlerate inhibit TyrB and IlvE is absent.